Histidine metabolism in an organism or community that the file does not name
Subsystem of bin18_SPAdes_re-assembly_contigs.fa_assembly.RAST.mdl (vicru93/Community-scale-metabolic-modelling-in-AD), a genome-scale metabolic model of an organism or community that the file does not name. It holds 11 reactions and 16 genes.
The model file names no subsystems; reactions are grouped by the subsystem or pathway that their identifiers have in BiGG, VMH, KEGG or MetaCyc, so a group may be only a fragment of its pathway.

1. 5-Amino-2-oxopentanoate:2-oxoglutarate aminotransferase (rxn02320_c0), EC 2.6.1.9
   2-Oxoglutarate + L-histidinol-phosphate <-> L-Glutamate + imidazole acetol-phosphate  (cytosol)
   Genes: bin18_SPAdes_re-assembly_contigs.fa_assembly.RAST.CDS.195 and bin18_SPAdes_re-assembly_contigs.fa_assembly.RAST.CDS.195_mRNA

2. 5-Formiminotetrahydrofolate:L-glutamate N-formiminotransferase (rxn01641_c0), EC 2.1.2.5
   L-Glutamate + 5-Formiminotetrahydrofolate <-> Tetrahydrofolate + N-Formimino-L-glutamate  (cytosol)
   Genes: bin18_SPAdes_re-assembly_contigs.fa_assembly.RAST.CDS.1912 or bin18_SPAdes_re-assembly_contigs.fa_assembly.RAST.CDS.1912

3. 1-(5-phospho-D-ribosyl)-ATP:diphosphate phospho-alpha-D-ribosyl-transferase (rxn00789_c0), EC 2.4.2.17
   ATP + PRPP -> PPi + H+ + Phosphoribosyl-ATP  (cytosol)
   Genes: bin18_SPAdes_re-assembly_contigs.fa_assembly.RAST.CDS.681

4. Phosphoribosyl-ATP pyrophosphohydrolase (rxn02834_c0), EC 3.6.1.31
   H2O + Phosphoribosyl-ATP -> PPi + 2 H+ + Phosphoribosyl-AMP  (cytosol)

5. 1-(5-phospho-D-ribosyl)-AMP 1,6-hydrolase (rxn02835_c0), EC 3.5.4.19
   Phosphoribosyl-AMP + H2O -> phosphoribosylformiminoaicar-phosphate  (cytosol)

6. N-(5'-Phospho-D-ribosylformimino)-5-amino-1- (5''-phospho-D-ribosyl)-4-imidazolecarboxamide ketol-isomerase (rxn03175_c0), EC 5.3.1.16
   H+ + phosphoribosylformiminoaicar-phosphate <-> phosphoribulosylformimino-AICAR-phosphate  (cytosol)
   Genes: bin18_SPAdes_re-assembly_contigs.fa_assembly.RAST.CDS.73_mRNA and bin18_SPAdes_re-assembly_contigs.fa_assembly.RAST.CDS.73

7. Imidazole-glycerol-3-phosphate synthase (rxn03135_c0), EC 2.4.2.-, 4.3.2.10, 4.1.3.-
   L-Glutamine + phosphoribulosylformimino-AICAR-phosphate -> L-Glutamate + 2 H+ + D-erythro-imidazol-glycerol-phosphate + AICAR  (cytosol)
   Genes: bin18_SPAdes_re-assembly_contigs.fa_assembly.RAST.CDS.1196 and bin18_SPAdes_re-assembly_contigs.fa_assembly.RAST.CDS.74_mRNA and bin18_SPAdes_re-assembly_contigs.fa_assembly.RAST.CDS.74 and bin18_SPAdes_re-assembly_contigs.fa_assembly.RAST.CDS.1196_mRNA

8. D-erythro-1-(Imidazol-4-yl)glycerol 3-phosphate hydro-lyase (rxn02473_c0), EC 4.2.1.19
   D-erythro-imidazol-glycerol-phosphate -> H2O + imidazole acetol-phosphate  (cytosol)
   Genes: bin18_SPAdes_re-assembly_contigs.fa_assembly.RAST.CDS.75 and bin18_SPAdes_re-assembly_contigs.fa_assembly.RAST.CDS.75_mRNA

9. L-Histidinol-phosphate phosphohydrolase (rxn02160_c0), EC 3.1.3.15
   H2O + L-histidinol-phosphate -> Phosphate + L-Histidinol  (cytosol)
   Genes: bin18_SPAdes_re-assembly_contigs.fa_assembly.RAST.CDS.1425 and bin18_SPAdes_re-assembly_contigs.fa_assembly.RAST.CDS.1425_mRNA

10. L-Histidinol:NAD+ oxidoreductase (rxn02159_c0), EC 1.1.1.23
   NAD + L-Histidinol <-> NADH + H+ + L-Histidinal  (cytosol)
   Genes: bin18_SPAdes_re-assembly_contigs.fa_assembly.RAST.CDS.1230_mRNA and bin18_SPAdes_re-assembly_contigs.fa_assembly.RAST.CDS.1230

11. L-Histidinal:NAD+ oxidoreductase (rxn00863_c0), EC 1.1.1.23
   H2O + NAD + L-Histidinal -> NADH + 2 H+ + L-Histidine  (cytosol)
   Genes: bin18_SPAdes_re-assembly_contigs.fa_assembly.RAST.CDS.1230_mRNA and bin18_SPAdes_re-assembly_contigs.fa_assembly.RAST.CDS.1230